2702.336 (emmamglass/bacterialvaginosis_interactions): genome-scale metabolic model of Gardnerella vaginalis
File 2702.336.sbml in the GitHub repository emmamglass/bacterialvaginosis_interactions.

The model has 758 reactions, 800 metabolites and 378 genes. Metabolites by compartment: cytosol 691, extracellular 109.
The model file names no subsystems; reactions are grouped by the subsystem or pathway that their identifiers have in BiGG, VMH, KEGG or MetaCyc, so a group may be only a fragment of its pathway.

Subsystems (reactions, genes):
- Exchange and demand reactions: 110, 0
- Reactions with no subsystem: 87, 40
- Purine metabolism: 63, 54
- Transport: 61, 0
- Pyrimidine metabolism: 36, 35
- Fatty acid biosynthesis: 34, 7
- Cysteine and methionine metabolism: 20, 20
- Phenylalanine, tyrosine and tryptophan biosynthesis: 16, 14
- Glycolysis / Gluconeogenesis: 15, 20
- One carbon pool by folate: 14, 9
- Pentose phosphate pathway: 13, 17
- Arginine and proline metabolism: 13, 9
- Glycine, serine and threonine metabolism: 12, 13
- Nicotinate and nicotinamide metabolism: 12, 14
- Alanine, aspartate and glutamate metabolism: 12, 17
- Folate biosynthesis: 11, 7
- Starch and sucrose metabolism: 9, 16
- Terpenoid backbone biosynthesis: 9, 6
- Pantothenate and CoA biosynthesis: 9, 6
- Porphyrin and chlorophyll metabolism: 8, 11
- Peptidoglycan biosynthesis: 8, 6
- Phenylalanine metabolism: 8, 10
- Glycerophospholipid metabolism: 8, 7
- Amino sugar and nucleotide sugar metabolism: 8, 6
- Thiamine metabolism: 7, 5
- Drug metabolism - other enzymes: 7, 6
- Sphingolipid metabolism: 5, 2
- Fructose and mannose metabolism: 4, 4
- Propanoate metabolism: 4, 4
- Galactose metabolism: 4, 6
- Glycerolipid metabolism: 4, 6
- Valine, leucine and isoleucine degradation: 4, 3
- Lysine biosynthesis: 4, 7
- Selenocompound metabolism: 4, 11
- Aminobenzoate degradation: 4, 3
- Pyruvate metabolism: 4, 4
- Tyrosine metabolism: 4, 4
- Riboflavin metabolism: 4, 3
- Taurine and hypotaurine metabolism: 3, 2
- Citrate cycle (TCA cycle): 3, 4
- Carbon fixation in photosynthetic organisms: 3, 3
- D-Glutamine and D-glutamate metabolism: 3, 4
- Methane metabolism: 3, 3
- Vitamin B6 metabolism: 3, 2
- Cyanoamino acid metabolism: 3, 2
- Streptomycin biosynthesis: 3, 3
- Glutathione metabolism: 3, 2
- Valine, leucine and isoleucine biosynthesis: 3, 3
- Fatty Acid Degradation: 2, 2
- Aminoacyl-tRNA biosynthesis: 2, 4
- Nitrogen metabolism: 2, 4
- Chloroalkane and chloroalkene degradation: 2, 2
- Biotin metabolism: 2, 2
- molybdenum cofactor biosynthesis: 2, 3
- Butanoate metabolism: 2, 2
- D-Alanine metabolism: 2, 4
- Ubiquinone and other terpenoid-quinone biosynthesis: 2, 3
- Glyoxylate and dicarboxylate metabolism: 2, 3
- Inositol phosphate metabolism: 2, 1
- Naphthalene degradation: 2, 1
- glycogen degradation I: 2, 0
- archaetidylserine and archaetidylethanolamine biosynthesis: 2, 0
- pyoverdine I biosynthesis: 2, 0
- hypotaurine degradation: 2, 0
- Carotenoid biosynthesis: 2, 0
- Fatty acid elongation: 1, 1
- enterobacterial common antigen biosynthesis: 1, 1
- Biosynthesis of unsaturated fatty acids: 1, 1
- Ascorbate and aldarate metabolism: 1, 4
- Sulfur metabolism: 1, 1
- Butirosin and neomycin biosynthesis: 1, 1
- superpathway of seleno-compound metabolism: 1, 2
- Styrene degradation: 1, 1
- Tryptophan metabolism: 1, 1
- Histidine metabolism: 1, 1
- Phenylpropanoid biosynthesis: 1, 2
- cyanate degradation: 1, 1
- N-Glycan biosynthesis: 1, 2
- ribose phosphorylation: 1, 1
- Glycosphingolipid biosynthesis - ganglio series: 1, 1
- Chlorocyclohexane and chlorobenzene degradation: 1, 1
- Steroid hormone biosynthesis: 1, 1
- Pentose and glucuronate interconversions: 1, 1
- lactose degradation II: 1, 1
- Limonene and pinene degradation: 1, 1
- Caprolactam degradation: 1, 1
- Biosynthesis of ansamycins: 1, 1
- glycerol degradation V: 1, 1
- Synthesis and degradation of ketone bodies: 1, 1
- superpathway of phospholipid biosynthesis I (bacteria): 1, 0
- L-methionine biosynthesis IV (archaea): 1, 0
- poly(ribitol phosphate) wall teichoic acid biosynthesis I (B. subtilis): 1, 0
- L-proline biosynthesis II (from arginine): 1, 0
- pyridoxal 5'-phosphate biosynthesis II: 1, 0
- superpathway of ergosterol biosynthesis I: 1, 0
- assimilatory sulfate reduction II: 1, 0
- indole-3-acetate degradation: 1, 0
- fructoselysine and psicoselysine degradation: 1, 0
- iron reduction and absorption: 1, 0
- hydrogen production I: 1, 0

Biomass reaction Biomass Reaction: 0.4 Protein biosynthesis + 0.15 RNA transcription + 0.05 DNA replication + 0.05 Lipid + 0.2 Cell Wall polymer + 0.2 Cofactor Pool + 20 H2O + 20 ATP => Biomass + 20 ADP + 20 Phosphate